iSFV_1184 (pascalaldo/bigg_models_data): Membrane Lipid Metabolism
Organism: an organism or community that the file does not name
52 reactions and 14 genes.

- FAD + Butanoyl-CoA <-> Crotonoyl-CoA + FADH2 in the cytosol. acyl-CoA dehydrogenase (butanoyl-CoA) (EC 1.3.3.6, 1.3.8.1, 1.3.8.7), encoded by SFV_0307.
- (S)-3-Hydroxybutanoyl-CoA <-> H2O + Crotonoyl-CoA in the cytosol. 3-hydroxyacyl-CoA dehydratase (3-hydroxybutanoyl-CoA) (EC 4.2.1.150, 4.2.1.17, 4.2.1.55), encoded by SFV_3654 or SFV_2409.
- FAD + Hexanoyl-CoA (n-C6:0CoA) <-> trans-Hex-2-enoyl-CoA + FADH2 in the cytosol. acyl-CoA dehydrogenase (hexanoyl-CoA) (EC 1.3.99.3), encoded by SFV_0307.
- (S)-3-Hydroxyhexanoyl-CoA <-> H2O + trans-Hex-2-enoyl-CoA in the cytosol. 3-hydroxyacyl-CoA dehydratase (3-hydroxyhexanoyl-CoA) (EC 4.2.1.17, 4.2.1.74), encoded by SFV_3654 or SFV_2409.
- FAD + Octanoyl-CoA (n-C8:0CoA) <-> trans-Oct-2-enoyl-CoA + FADH2 in the cytosol. acyl-CoA dehydrogenase (octanoyl-CoA) (EC 1.3.3.6, 1.3.8.7, 1.3.8.8), encoded by SFV_0307.
- (S)-3-Hydroxyoctanoyl-CoA <-> trans-Oct-2-enoyl-CoA + H2O in the cytosol. 3-hydroxyacyl-CoA dehydratase (3-hydroxyoctanoyl-CoA) (EC 4.2.1.17, 4.2.1.74), encoded by SFV_3654 or SFV_2409.
- FAD + Decanoyl-CoA (n-C10:0CoA) <-> trans-Dec-2-enoyl-CoA + FADH2 in the cytosol. acyl-CoA dehydrogenase (decanoyl-CoA) (EC 1.3.99.3), encoded by SFV_0307.
- (S)-3-Hydroxydecanoyl-CoA <-> H2O + trans-Dec-2-enoyl-CoA in the cytosol. 3-hydroxyacyl-CoA dehydratase (3-hydroxydecanoyl-CoA) (EC 4.2.1.17, 4.2.1.74), encoded by SFV_3654 or SFV_2409.
- Dodecanoyl-CoA (n-C12:0CoA) + FAD <-> trans-Dodec-2-enoyl-CoA + FADH2 in the cytosol. acyl-CoA dehydrogenase (dodecanoyl-CoA) (EC 1.3.3.6, 1.3.8.7, 1.3.8.8), encoded by SFV_0307.
- (S)-3-Hydroxydodecanoyl-CoA <-> trans-Dodec-2-enoyl-CoA + H2O in the cytosol. 3-hydroxyacyl-CoA dehydratase (3-hydroxydodecanoyl-CoA) (EC 4.2.1.17, 4.2.1.74), encoded by SFV_3654 or SFV_2409.
- Tetradecanoyl-CoA (n-C14:0CoA) + FAD <-> trans-Tetradec-2-enoyl-CoA + FADH2 in the cytosol. acyl-CoA dehydrogenase (tetradecanoyl-CoA) (EC 1.3.3.6, 1.3.8.7, 1.3.8.8), encoded by SFV_0307.
- Tetradecenoyl-CoA (n-C14:1CoA) <-> trans-Tetradec-2-enoyl-CoA in the cytosol. 3-cis-2-trans-enoyl-CoA isomerase (EC 5.3.3.8), encoded by SFV_3654.
- (S)-3-Hydroxytetradecanoyl-CoA <-> trans-Tetradec-2-enoyl-CoA + H2O in the cytosol. 3-hydroxyacyl-CoA dehydratase (3-hydroxytetradecanoyl-CoA) (EC 4.2.1.17, 4.2.1.74), encoded by SFV_3654 or SFV_2409.
- Stearoyl-CoA (n-C18:0CoA) + FAD <-> trans-Octadec-2-enoyl-CoA + FADH2 in the cytosol. acyl-CoA dehydrogenase (octadecanoyl-CoA), encoded by SFV_0307.
- Octadecenoyl-CoA (n-C18:1CoA) <-> trans-Octadec-2-enoyl-CoA in the cytosol. 3-cis-2-trans-enoyl-CoA isomerase (EC 5.3.3.8), encoded by SFV_3654.
- (S)-3-Hydroxyoctadecanoyl-CoA <-> trans-Octadec-2-enoyl-CoA + H2O in the cytosol. 3-hydroxyacyl-CoA dehydratase (3-hydroxyoctadecanoyl-CoA) (EC 4.2.1.134, 4.2.1.17), encoded by SFV_3654 or SFV_2409.
- Hexadecenoyl-CoA (n-C16:1CoA) <-> trans-Hexadec-2-enoyl-CoA in the cytosol. 3-cis-2-trans-enoyl-CoA isomerase (EC 5.3.3.8), encoded by SFV_3654.
- Palmitoyl-CoA (n-C16:0CoA) + FAD <-> trans-Hexadec-2-enoyl-CoA + FADH2 in the cytosol. acyl-CoA dehydrogenase (hexadecanoyl-CoA) (EC 1.3.3.6, 1.3.8.7, 1.3.8.8), encoded by SFV_0307.
- (S)-3-Hydroxyhexadecanoyl-CoA <-> trans-Hexadec-2-enoyl-CoA + H2O in the cytosol. 3-hydroxyacyl-CoA dehydratase (3-hydroxyhexadecanoyl-CoA) (EC 4.2.1.17, 4.2.1.74), encoded by SFV_3654 or SFV_2409.
- Hexadecenoyl-CoA (n-C16:1CoA) -> trans-Hexadec-2-enoyl-CoA in the cytosol. hexadecenoyl coa cis trans isomerization, encoded by SFV_3654.
- Octadecenoyl-CoA (n-C18:1CoA) -> trans-Octadec-2-enoyl-CoA in the cytosol. Octadecenoyl coa cis trans isomerization, encoded by SFV_3654.
- Tetradecenoyl-CoA (n-C14:1CoA) -> trans-Tetradec-2-enoyl-CoA in the cytosol. tetradecenoyl coa cis trans isomerization, encoded by SFV_3654.
- 2 Acetyl-CoA <-> CoA + Acetoacetyl-CoA in the cytosol. acetyl-CoA C-acetyltransferase (EC 2.3.1.9), encoded by SFV_2410 or SFV_3655.
- Acetoacetyl-CoA + H+ + NADH <-> NAD+ + (S)-3-Hydroxybutanoyl-CoA in the cytosol. 3-hydroxyacyl-CoA dehydrogenase (acetoacetyl-CoA) (EC 1.1.1.35), encoded by SFV_3654 or SFV_2409.
- NAD+ + (S)-3-Hydroxybutanoyl-CoA -> Acetoacetyl-CoA + H+ + NADH in the cytosol. 3 hydroxyacyl CoA dehydrogenase acetoacetyl CoA (EC 1.1.1.35), encoded by SFV_3654 or SFV_2409.
- Acetyl-CoA + Butanoyl-CoA <-> CoA + 3-Oxohexanoyl-CoA in the cytosol. acetyl-CoA C-acyltransferase (butanoyl-CoA) (r) (EC 2.3.1.16, 2.3.1.9), encoded by SFV_2410 or SFV_3655.
- H+ + NADH + 3-Oxohexanoyl-CoA <-> NAD+ + (S)-3-Hydroxyhexanoyl-CoA in the cytosol. 3-hydroxyacyl-CoA dehydrogenase (3-oxohexanoyl-CoA) (EC 1.1.1.211, 1.1.1.35), encoded by SFV_3654 or SFV_2409.
- NAD+ + (S)-3-Hydroxyhexanoyl-CoA -> 3-Oxohexanoyl-CoA + H+ + NADH in the cytosol. 3 hydroxyacyl CoA dehydrogenase 3 oxohexanoyl CoA (EC 1.1.1.211, 1.1.1.35), encoded by SFV_3654 or SFV_2409.
- Acetyl-CoA + Hexanoyl-CoA (n-C6:0CoA) <-> CoA + 3-Oxooctanoyl-CoA in the cytosol. acetyl-CoA C-acyltransferase (hexanoyl-CoA) (r) (EC 2.3.1.9), encoded by SFV_2410 or SFV_3655.
- 3-Oxooctanoyl-CoA + H+ + NADH <-> NAD+ + (S)-3-Hydroxyoctanoyl-CoA in the cytosol. 3-hydroxyacyl-CoA dehydrogenase (3-oxooctanoyl-CoA) (EC 1.1.1.211, 1.1.1.35), encoded by SFV_3654 or SFV_2409.
- NAD+ + (S)-3-Hydroxyoctanoyl-CoA -> 3-Oxooctanoyl-CoA + H+ + NADH in the cytosol. 3 hydroxyacyl CoA dehydrogenase 3 oxooctanoyl CoA (EC 1.1.1.211, 1.1.1.35), encoded by SFV_2409 or SFV_3654.
- Octanoyl-CoA (n-C8:0CoA) + Acetyl-CoA <-> CoA + 3-Oxodecanoyl-CoA in the cytosol. acetyl-CoA C-acyltransferase (octanoyl-CoA) (r) (EC 2.3.1.16, 2.3.1.9), encoded by SFV_2410 or SFV_3655.
- 3-Oxodecanoyl-CoA + H+ + NADH <-> NAD+ + (S)-3-Hydroxydecanoyl-CoA in the cytosol. 3-hydroxyacyl-CoA dehydrogenase (3-oxodecanoyl-CoA) (EC 1.1.1.211, 1.1.1.35), encoded by SFV_3654 or SFV_2409.
- NAD+ + (S)-3-Hydroxydecanoyl-CoA -> 3-Oxodecanoyl-CoA + H+ + NADH in the cytosol. 3 hydroxyacyl CoA dehydrogenase 3 oxodecanoyl CoA (EC 1.1.1.211, 1.1.1.35), encoded by SFV_3654 or SFV_2409.
- Acetyl-CoA + Decanoyl-CoA (n-C10:0CoA) <-> CoA + 3-Oxododecanoyl-CoA in the cytosol. acetyl-CoA C-acyltransferase (decanoyl-CoA) (r) (EC 2.3.1.9), encoded by SFV_2410 or SFV_3655.
- 3-Oxododecanoyl-CoA + H+ + NADH <-> NAD+ + (S)-3-Hydroxydodecanoyl-CoA in the cytosol. 3-hydroxyacyl-CoA dehydrogenase (3-oxododecanoyl-CoA) (EC 1.1.1.211, 1.1.1.35), encoded by SFV_3654 or SFV_2409.
- NAD+ + (S)-3-Hydroxydodecanoyl-CoA -> H+ + 3-Oxododecanoyl-CoA + NADH in the cytosol. 3 hydroxyacyl CoA dehydrogenase 3 oxododecanoyl CoA (EC 1.1.1.211, 1.1.1.35), encoded by SFV_3654 or SFV_2409.
- Acetyl-CoA + Dodecanoyl-CoA (n-C12:0CoA) <-> CoA + 3-Oxotetradecanoyl-CoA in the cytosol. acetyl-CoA C-acyltransferase (dodecanoyl-CoA) (r) (EC 2.3.1.16, 2.3.1.9), encoded by SFV_2410 or SFV_3655.
- H+ + 3-Oxotetradecanoyl-CoA + NADH <-> NAD+ + (S)-3-Hydroxytetradecanoyl-CoA in the cytosol. 3-hydroxyacyl-CoA dehydrogenase (3-oxotetradecanoyl-CoA) (EC 1.1.1.211, 1.1.1.35), encoded by SFV_3654 or SFV_2409.
- NAD+ + (S)-3-Hydroxytetradecanoyl-CoA -> H+ + 3-Oxotetradecanoyl-CoA + NADH in the cytosol. 3 hydroxyacyl CoA dehydrogenase 3 oxotetradecanoyl CoA (EC 1.1.1.211, 1.1.1.35), encoded by SFV_3654 or SFV_2409.
- Tetradecanoyl-CoA (n-C14:0CoA) + Acetyl-CoA <-> 3-Oxohexadecanoyl-CoA + CoA in the cytosol. acetyl-CoA C-acyltransferase (tetradecanoyl-CoA) (r) (EC 2.3.1.155, 2.3.1.16, 2.3.1.9), encoded by SFV_2410 or SFV_3655.
- 3-Oxohexadecanoyl-CoA + H+ + NADH <-> NAD+ + (S)-3-Hydroxyhexadecanoyl-CoA in the cytosol. 3-hydroxyacyl-CoA dehydrogenase (3-oxohexadecanoyl-CoA) (EC 1.1.1.211, 1.1.1.35), encoded by SFV_3654 or SFV_2409.
- NAD+ + (S)-3-Hydroxyhexadecanoyl-CoA -> H+ + 3-Oxohexadecanoyl-CoA + NADH in the cytosol. 3 hydroxyacyl CoA dehydrogenase 3 oxohexadecanoyl CoA (EC 1.1.1.211, 1.1.1.35), encoded by SFV_3654 or SFV_2409.
- 3-Oxooctadecanoyl-CoA + CoA <-> Palmitoyl-CoA (n-C16:0CoA) + Acetyl-CoA in the cytosol. acetyl-CoA acyltransferase (hexadecanoyl-CoA), (r), encoded by SFV_2410 or SFV_3655.
- Acetyl-CoA + ATP + Bicarbonate -> Malonyl-CoA + H+ + Phosphate + ADP in the cytosol. acetyl-CoA carboxylase (EC 6.4.1.2), encoded by SFV_0168 and SFV_2385 and SFV_3280 and SFV_3281.
- Malonyl-CoA + acyl carrier protein <-> CoA + Malonyl-[acyl-carrier protein] in the cytosol. Malonyl-CoA-ACP transacylase (EC 2.3.1.-, 2.3.1.0, 2.3.1.39), encoded by SFV_1114 and SFV_1112.
- Acetyl-ACP + H+ + Malonyl-[acyl-carrier protein] -> acyl carrier protein + CO2 + Acetoacetyl-ACP in the cytosol. beta-ketoacyl-ACP synthase (EC 2.3.1.-, 2.3.1.179, 2.3.1.180), encoded by SFV_2392 or SFV_1115.
- acyl carrier protein + Acetyl-CoA <-> CoA + Acetyl-ACP in the cytosol. Acetyl-CoA ACP transacylase (EC 2.3.1.-, 2.3.1.179, 2.3.1.180), encoded by SFV_1114 and SFV_1111.
- Acetyl-CoA + H+ + Malonyl-[acyl-carrier protein] -> CoA + Acetoacetyl-ACP + CO2 in the cytosol. beta-ketoacyl-ACP synthase (2) (EC 2.3.1.180), encoded by SFV_1111.
- H+ + Malonyl-[acyl-carrier protein] -> Acetyl-ACP + CO2 in the cytosol. Malonyl-ACP decarboxylase (EC 2.3.1, 4.1.1.87), encoded by SFV_2392.
- 3-Oxooctadecanoyl-CoA + H+ + NADH <-> NAD+ + (S)-3-Hydroxyoctadecanoyl-CoA in the cytosol. 3-hydroxyacyl-CoA dehydrogenase (3-oxooctadecanoyl-CoA), peroxisomal (EC 1.1.1.35), encoded by SFV_3654 or SFV_2409.
- NAD+ + (S)-3-Hydroxyoctadecanoyl-CoA -> 3-Oxooctadecanoyl-CoA + H+ + NADH in the cytosol. 3 hydroxyacyl CoA dehydrogenase 3 oxooctadecanoyl CoA (EC 1.1.1.35), encoded by SFV_3654 or SFV_2409.